One subsystem of Pseudomonas fluorescens PfO-1 SEED model (ModelSEED/ProjectNotebooks), a genome-scale metabolic model of Pseudomonas fluorescens: 3 reactions and 4 genes.

1. D-Mannose-6-phosphate ketol-isomerase, EC 5.3.1.8
   D-mannose-6-phosphate <-> D-fructose-6-phosphate  (cytosol)
   Genes: peg.1006 or peg.240

2. D-Mannose 6-phosphate 1,6-phosphomutase, EC 5.4.2.8
   D-mannose-6-phosphate <-> D-Mannose1-phosphate  (cytosol)
   Genes: peg.4200

3. GDP:D-mannose-1-phosphate guanylyltransferase, EC 2.7.7.22
   GDP + D-Mannose1-phosphate <-> Phosphate + H+ + GDP-mannose  (cytosol)
   Genes: peg.1006 or peg.4790

Subsystem: Mannose Metabolism